ketogenesis in Enterococcus faecalis
Subsystem of KB1 (AGStecher/OMM12-Resource), a genome-scale metabolic model of Enterococcus faecalis. It holds 3 reactions and 2 genes.

1. Acetyl-CoA:acetyl-CoA C-acetyltransferase, EC 2.3.1.16, 2.3.1.9
   2 Acetyl-CoA <=> CoA + Acetoacetyl-CoA  (cytosol)
   Genes: QQR12065_1

2. acetyl-CoA:acetoacetyl-CoA C-acetyltransferase (thioester-hydrolysing, carboxymethyl-forming), EC 2.3.3.10, 4.1.3.5
   H2O + Acetyl-CoA + Acetoacetyl-CoA => H+ + CoA + HMG-CoA  (cytosol)
   Genes: QQR12064_1

3. butanoyl-CoA:acetyl-CoA C-butanoyltransferase, EC 2.3.1.9, 2.3.1.16
   Acetyl-CoA + Butyryl-CoA <=> CoA + 3-Oxohexanoyl-CoA  (cytosol)
   Genes: QQR12065_1

Genes: QQR12065_1, QQR12064_1